1318.0 (lanl/friendlyNets): Alanine, aspartate and glutamate metabolism
Organism: Streptococcus parasanguinis
12 reactions and 13 genes.
The model file names no subsystems; reactions are grouped by the subsystem or pathway that their identifiers have in BiGG, VMH, KEGG or MetaCyc, so a group may be only a fragment of its pathway.

1. Carbon-dioxide:ammonia ligase (ADP-forming,carbamate-phosphorylating), EC 6.3.4.16, 6.3.4.16-
   H2O + 2 ATP + CO2 + NH3 -> Carbamoylphosphate + 2 ADP + Phosphate + 3 H+  (cytosol)
   Genes: WP_241496530.1

2. L-Alanine:NAD+ oxidoreductase (deaminating), EC 1.4.1.1
   H2O + NAD + L-Alanine <-> NADH + NH3 + Pyruvate + H+  (cytosol)
   Genes: WP_061455031.1

3. L-Alanine:2-oxoglutarate aminotransferase, EC 2.6.1.2
   2-Oxoglutarate + L-Alanine <-> Pyruvate + L-Glutamate  (cytosol)
   Genes: WP_061455247.1

4. L-glutamine:D-fructose-6-phosphate isomerase (deaminating), EC 2.6.1.16
   L-Glutamine + D-fructose-6-phosphate <-> L-Glutamate + D-Glucosamine phosphate  (cytosol)
   Genes: WP_049491026.1

5. L-Glutamate:ammonia ligase (ADP-forming), EC 6.3.1.2
   ATP + NH3 + L-Glutamate -> ADP + Phosphate + L-Glutamine + H+  (cytosol)
   Genes: WP_003016943.1

6. L-Glutamine amidohydrolase, EC 3.5.1.2, 3.5.1.38, 6.3.5.4
   H2O + L-Glutamine -> NH3 + L-Glutamate  (cytosol)
   Genes: WP_061455227.1

7. L-Glutamate:NADP+ oxidoreductase (deaminating), EC 1.4.1.3, 1.4.1.4
   H2O + NADP + L-Glutamate <-> NADPH + NH3 + 2-Oxoglutarate + H+  (cytosol)
   Genes: WP_049518422.1 or WP_003018046.1 or WP_061455006.1 or WP_003014318.1

8. L-Aspartate:2-oxoglutarate aminotransferase, EC 2.6.1.1
   2-Oxoglutarate + L-Aspartate <-> L-Glutamate + Oxaloacetate  (cytosol)
   Genes: WP_061455205.1

9. L-Glutamate:NADP+ oxidoreductase (transaminating), EC 1.4.1.13
   NADP + 2 L-Glutamate <-> NADPH + 2-Oxoglutarate + L-Glutamine + H+  (cytosol)
   Genes: WP_003018046.1 or WP_061455006.1 or WP_003014318.1

10. L-Aspartate ammonia-lyase, EC 3.5.1.38, 4.3.1.1
   NH3 + Fumarate -> L-Aspartate  (cytosol)

11. L-Aspartate:ammonia ligase (AMP-forming), EC 6.3.1.1, 6.3.5.4
   ATP + NH3 + L-Aspartate -> L-Asparagine + PPi + AMP + 2 H+  (cytosol)
   Genes: WP_061455285.1

12. L-Asparagine amidohydrolase, EC 3.5.1.1, 3.5.1.38
   H2O + L-Asparagine -> NH3 + L-Aspartate  (cytosol)
   Genes: WP_024055094.1

Genes: WP_061455247.1, WP_061455285.1, WP_049491026.1, WP_003016943.1, WP_241496530.1, WP_061455227.1, WP_049518422.1, WP_003018046.1, WP_061455006.1, WP_003014318.1, WP_061455031.1, WP_061455205.1, WP_024055094.1